Pathway: Metabolic pathways - Sphingomonas aliaeris (part 7 of 7)
KEGG pathway sari01100
Organism: Sphingomonas aliaeris (Prokaryotes > Bacteria > Alphaproteobacteria > Sphingomonas)
Genes are placed on KEGG's reference pathway by orthology. The organism may not use every step.

[Further reactions]
* sn-Glycerol 3-phosphate <=> Glycerol. ATP + Glycerol <=> ADP + sn-Glycerol 3-phosphate (R00847, EC 2.7.1.30). Catalysed by glycerol kinase: H5J25_00295, glpK (H5J25_11715).
* sn-Glycerol 3-phosphate <=> 1-Acyl-sn-glycerol 3-phosphate. Acyl phosphate + sn-Glycerol 3-phosphate <=> 1-Acyl-sn-glycerol 3-phosphate + Orthophosphate (R12241, EC 2.3.1.275). Catalysed by acyl phosphate:glycerol-3-phosphate acyltransferase: plsY (H5J25_16750).
* N-Acetyl-D-glucosamine 6-phosphate <=> D-Glucosamine 6-phosphate. N-Acetyl-D-glucosamine 6-phosphate + H2O <=> D-Glucosamine 6-phosphate + Acetate (R02059, EC 3.5.1.25). Catalysed by N-acetylglucosamine-6-phosphate deacetylase: nagA (H5J25_02640).
* N-Acetyl-D-glucosamine 6-phosphate <=> N-Acetylmuramic acid 6-phosphate. (R)-Lactate + N-Acetyl-D-glucosamine 6-phosphate <=> N-Acetylmuramic acid 6-phosphate + H2O (R08555, EC 4.2.1.126). Catalysed by N-acetylmuramic acid 6-phosphate etherase: H5J25_02630.
* 5-Dehydro-4-deoxy-D-glucuronate <=> (4S)-4,6-Dihydroxy-2,5-dioxohexanoate (R04383, EC 5.3.1.17). Catalysed by 4-deoxy-L-threo-5-hexosulose-uronate ketol-isomerase: kduI (H5J25_13330).
* CDP-diacylglycerol <=> Phosphatidylglycerophosphate. CDP-diacylglycerol + sn-Glycerol 3-phosphate <=> CMP + Phosphatidylglycerophosphate (R01801, EC 2.7.8.5). Catalysed by CDP-diacylglycerol---glycerol-3-phosphate 3-phosphatidyltransferase: pgsA (H5J25_07215).
* Cardiolipin <=> Phosphatidylglycerol. 2 Phosphatidylglycerol <=> Cardiolipin + Glycerol (R07390, EC 2.7.8.-). Catalysed by cardiolipin synthase A/B: H5J25_17060.
* D-Glucose 6-phosphate <=> D-Glucose. ATP + D-Glucose <=> ADP + D-Glucose 6-phosphate (R00299, EC 2.7.1.2). Catalysed by glucokinase: glk.
* D-Glucose 6-phosphate <=> D-Fructose 6-phosphate (R00771, EC 5.3.1.9). Catalysed by glucose-6-phosphate isomerase: pgi.
* D-Glucose 6-phosphate <=> 1D-myo-Inositol 3-phosphate (R07324, EC 5.5.1.4). Catalysed by myo-inositol-1-phosphate synthase: H5J25_13035.
* Lactosylceramide <=> Glucosylceramide. Lactosylceramide + H2O <=> Glucosylceramide + D-Galactose (R03355, EC 3.2.1.23). Catalysed by beta-galactosidase: H5J25_20355.
* Glutathione <=> Cys-Gly. Glutathione + H2O <=> Cys-Gly + L-Glutamate (R00494, EC 3.4.19.13). Catalysed by gamma-glutamyltranspeptidase / glutathione hydrolase: H5J25_07115.
* Cys-Gly <=> Glycine + L-Cysteine. Cys-Gly + H2O <=> L-Cysteine + Glycine (R00899, EC 3.4.11.1, 3.4.11.2). Catalysed by leucyl aminopeptidase: H5J25_07830, H5J25_09400; aminopeptidase N: pepN (H5J25_17160).
* Glutathione <=> (5-L-Glutamyl)-L-amino acid. Glutathione + L-Amino acid <=> Cys-Gly + (5-L-Glutamyl)-L-amino acid (R01262, EC 2.3.2.2). Catalysed by gamma-glutamyltranspeptidase / glutathione hydrolase: H5J25_07115.
* Glutathione <=> R-S-Glutathione. RX + Glutathione <=> Halide + R-S-Glutathione (R03522, EC 2.5.1.18). Catalysed by glutathione S-transferase: H5J25_04505, H5J25_07705, H5J25_09070, H5J25_13560, H5J25_18270.
* R-S-Glutathione <=> R-S-Cysteinylglycine. R-S-Glutathione + H2O <=> R-S-Cysteinylglycine + L-Glutamate (R03916, EC 2.3.2.2). Catalysed by gamma-glutamyltranspeptidase / glutathione hydrolase: H5J25_07115.
* R-S-Cysteinylglycine <=> S-Substituted L-cysteine. R-S-Cysteinylglycine + H2O <=> S-Substituted L-cysteine + Glycine (R04951, EC 3.4.11.1, 3.4.11.2). Catalysed by leucyl aminopeptidase: H5J25_07830, H5J25_09400; aminopeptidase N: pepN.
* Glutathione disulfide <=> Glutathione. 2 Glutathione + NADP+ <=> Glutathione disulfide + NADPH + H+ (R00115, EC 1.8.1.7). Catalysed by glutathione reductase (NADPH): gorA (H5J25_16460).
* Glutathione disulfide <=> Glutathione. Hydrogen peroxide + 2 Glutathione <=> Glutathione disulfide + 2 H2O (R00274, EC 1.11.1.9). Catalysed by glutathione peroxidase: H5J25_08960.
* Glutathione disulfide <=> Glutathione. 2 Glutathione + ROOH <=> Glutathione disulfide + H2O + ROH (R12578, EC 1.11.1.27). Catalysed by glutaredoxin/glutathione-dependent peroxiredoxin: H5J25_12155.
* Nitroalkane <=> Nitrite. Ethylnitronate + Oxygen + Reduced FMN <=> Acetaldehyde + Nitrite + FMN + H2O (R00025, EC 1.13.12.16). Catalysed by nitronate monooxygenase: H5J25_01250, H5J25_11940, H5J25_20015.
* Peptide <=> L-Proline. Peptide + H2O <=> L-Proline + Peptide (R00135, EC 3.4.11.5). Catalysed by proline iminopeptidase: H5J25_00540.
* 4-Hydroxy-2-oxoglutarate <=> Glyoxylate. 4-Hydroxy-2-oxoglutarate <=> Pyruvate + Glyoxylate (R00470, EC 4.1.3.42). Catalysed by 2-dehydro-3-deoxyphosphogluconate aldolase / (4S)-4-hydroxy-2-oxoglutarate aldolase: eda.
* L-Asparagine <=> L-Aspartate. ATP + L-Aspartate + L-Glutamine + H2O <=> AMP + Diphosphate + L-Asparagine + L-Glutamate (R00578, EC 6.3.5.4). Catalysed by asparagine synthase (glutamine-hydrolysing): asnB (H5J25_07400), H5J25_14175.
* ITP <=> IMP. ITP + H2O <=> IMP + Diphosphate (R00720, EC 3.6.1.66). Catalysed by XTP/dITP diphosphohydrolase: rdgB; nucleoside triphosphate diphosphatase: mazG.
* ITP <=> IDP. ATP + IDP <=> ADP + ITP (R00722, EC 2.7.4.6). Catalysed by nucleoside-diphosphate kinase: ndk.
* Ethanol <=> Acetaldehyde. Ethanol + NADP+ <=> Acetaldehyde + NADPH + H+ (R00746, EC 1.1.1.2). Catalysed by alcohol dehydrogenase (NADP+): H5J25_19800.
* Ethanol <=> Acetaldehyde. Ethanol + NAD+ <=> Acetaldehyde + NADH + H+ (R00754, EC 1.1.1.1). Catalysed by S-(hydroxymethyl)glutathione dehydrogenase / alcohol dehydrogenase: H5J25_11780, H5J25_14065, H5J25_20335.
* Sucrose 6'-phosphate <=> UDP-glucose. UDP-glucose + D-Fructose 6-phosphate <=> UDP + Sucrose 6'-phosphate (R00766, EC 2.4.1.14). Catalysed by sucrose-phosphate synthase: H5J25_14425.
* D-Ribose <=> D-Ribose 5-phosphate. ATP + D-Ribose <=> ADP + D-Ribose 5-phosphate (R01051, EC 2.7.1.15). Catalysed by ribokinase: H5J25_02830.
* ADP-ribose <=> D-Ribose 5-phosphate. ADP-ribose + H2O <=> AMP + D-Ribose 5-phosphate (R01054, EC 3.6.1.13, 3.6.1.-). Catalysed by ADP-ribose diphosphatase: H5J25_03400.
* Acyl-[acyl-carrier protein] <=> trans-2,3-Dehydroacyl-[acyl-carrier protein]. Acyl-[acyl-carrier protein] + NADP+ <=> trans-2,3-Dehydroacyl-[acyl-carrier protein] + NADPH + H+ (R01404, EC 1.3.1.10). Catalysed by enoyl-[acyl-carrier protein] reductase I: fabI.
* D-Xylonolactone <=> D-Xylonate. D-Xylonolactone + H2O <=> D-Xylonate (R02427, EC 3.1.1.110). Catalysed by xylono-1,5-lactonase: H5J25_14765.
* D-Xylonate <=> 2-Dehydro-3-deoxy-D-xylonate. D-Xylonate <=> 2-Dehydro-3-deoxy-D-xylonate + H2O (R02429, EC 4.2.1.82). Catalysed by xylonate dehydratase: H5J25_14760.
* D-Xylose <=> D-Xylulose (R01432, EC 5.3.1.5). Catalysed by xylose isomerase: H5J25_00315.
* Cob(I)alamin <=> Cobamide coenzyme. ATP + Cob(I)alamin <=> Triphosphate + Cobamide coenzyme (R01492, EC 2.5.1.17). Catalysed by cob(I)alamin adenosyltransferase: H5J25_18485.
* Pyridoxal <=> Pyridoxine. Pyridoxine + NADP+ <=> Pyridoxal + NADPH + H+ (R01708, EC 1.1.1.65). Catalysed by pyridoxine 4-dehydrogenase: H5J25_04630.
* Pyridoxal <=> Pyridoxamine. Pyridoxamine + H2O + Oxygen <=> Pyridoxal + Ammonia + Hydrogen peroxide (R01710, EC 1.4.3.5). Catalysed by pyridoxamine 5'-phosphate oxidase: pdxH.
* Pyridoxal <=> Pyridoxine. Pyridoxine + Oxygen <=> Pyridoxal + Hydrogen peroxide (R01711, EC 1.4.3.5). Catalysed by pyridoxamine 5'-phosphate oxidase: pdxH.
* (R)-S-Lactoylglutathione <=> (R)-Lactate. (R)-S-Lactoylglutathione + H2O <=> Glutathione + (R)-Lactate (R01736, EC 3.1.2.6). Catalysed by hydroxyacylglutathione hydrolase: gloB (H5J25_01245), H5J25_17410.
* O-Acetyl-L-homoserine <=> L-Homoserine. Acetyl-CoA + L-Homoserine <=> CoA + O-Acetyl-L-homoserine (R01776, EC 2.3.1.31). Catalysed by homoserine O-acetyltransferase/O-succinyltransferase: H5J25_17610.
* D-Glucosamine <=> D-Glucosamine 6-phosphate. ATP + D-Glucosamine <=> ADP + D-Glucosamine 6-phosphate (R01961, EC 2.7.1.8). Catalysed by glucosamine kinase: H5J25_02645.
* O-Acetyl-L-homoserine <=> L-Homocysteine. O-Acetyl-L-homoserine + Thiosulfate + Thioredoxin + H+ <=> L-Homocysteine + Sulfite + Thioredoxin disulfide + Acetate (R02026). Catalysed by cystathionine gamma-synthase: metB, H5J25_20020.
* Imidazole-4-acetaldehyde <=> Imidazole-4-acetate. Imidazole-4-acetaldehyde + NAD+ + H2O <=> Imidazole-4-acetate + NADH + H+ (R04065, EC 1.2.1.3). Catalysed by aldehyde dehydrogenase (NAD+): H5J25_08120.
* N-Methylhistamine <=> Methylimidazole acetaldehyde. N-Methylhistamine + H2O + Oxygen <=> Methylimidazole acetaldehyde + Ammonia + Hydrogen peroxide (R04674, EC 1.4.3.4). Catalysed by monoamine oxidase: H5J25_00610.
* Nicotinamide D-ribonucleotide <=> NAD+. NAD+ + H2O <=> AMP + Nicotinamide D-ribonucleotide (R00103, EC 3.6.1.22, 3.6.1.9). Catalysed by NAD+ diphosphatase: nudC; nucleoside triphosphate diphosphatase: mazG.
* Nicotinamide D-ribonucleotide <=> NAD+. ATP + Nicotinamide D-ribonucleotide <=> Diphosphate + NAD+ (R00137, EC 2.7.7.18). Catalysed by nicotinate-nucleotide adenylyltransferase: H5J25_14255.
* Nicotinamide D-ribonucleotide <=> Nicotinate D-ribonucleotide. Nicotinamide D-ribonucleotide + H2O <=> Nicotinate D-ribonucleotide + Ammonia (R02322, EC 3.5.1.42). Catalysed by nicotinamide-nucleotide amidase: H5J25_09305.
* L-Rhamnofuranose <=> L-Rhamnono-1,4-lactone. L-Rhamnofuranose + NAD+ <=> L-Rhamnono-1,4-lactone + NADH + H+ (R03942, EC 1.1.1.173). Catalysed by L-rhamnose 1-dehydrogenase: H5J25_00325.
* 2-Dehydro-3-deoxy-L-rhamnonate <=> 2,4-Diketo-3-deoxy-L-fuconate. 2-Dehydro-3-deoxy-L-rhamnonate + NAD+ <=> 2,4-Diketo-3-deoxy-L-fuconate + NADH + H+ (R11339, EC 1.1.1.401). Catalysed by 2-dehydro-3-deoxy-L-rhamnonate dehydrogenase (NAD+): H5J25_00355.
* 2,4-Diketo-3-deoxy-L-fuconate <=> (S)-Lactate. 2,4-Diketo-3-deoxy-L-fuconate + H2O <=> (S)-Lactate + Pyruvate (R10691, EC 3.7.1.26). Catalysed by 2,4-didehydro-3-deoxy-L-rhamnonate hydrolase: H5J25_00350.
* Deoxycytidine <=> Deoxyuridine. Deoxycytidine + H2O <=> Deoxyuridine + Ammonia (R02485, EC 3.5.4.5). Catalysed by cytidine deaminase: H5J25_12320.
* Deoxyuridine <=> dUMP. ATP + Deoxyuridine <=> ADP + dUMP (R02099, EC 2.7.1.21). Catalysed by thymidine kinase: H5J25_03460.
* (R)-S-Lactoylglutathione <=> Methylglyoxal. (R)-S-Lactoylglutathione <=> Glutathione + Methylglyoxal (R02530, EC 4.4.1.5). Catalysed by lactoylglutathione lyase: H5J25_01255.
* beta-D-Fructose 6-phosphate <=> alpha-D-Glucose 6-phosphate. alpha-D-Glucose 6-phosphate <=> beta-D-Fructose 6-phosphate (R02740, EC 5.3.1.9). Catalysed by glucose-6-phosphate isomerase: pgi.
* 2-Deoxy-D-ribose 5-phosphate <=> Deoxyribose. 2-Deoxy-D-ribose 5-phosphate + ADP <=> Deoxyribose + ATP (R02750, EC 2.7.1.15). Catalysed by ribokinase: H5J25_02830.
* 3-Oxoacyl-[acyl-carrier protein] <=> (3R)-3-Hydroxyacyl-[acyl-carrier protein]. (3R)-3-Hydroxyacyl-[acyl-carrier protein] + NADP+ <=> 3-Oxoacyl-[acyl-carrier protein] + NADPH + H+ (R02767, EC 1.1.1.100). Catalysed by 3-oxoacyl-[acyl-carrier protein] reductase: H5J25_03595, H5J25_04640, fabG, H5J25_12235.
* (3R)-3-Hydroxyacyl-[acyl-carrier protein] <=> trans-2,3-Dehydroacyl-[acyl-carrier protein]. (3R)-3-Hydroxyacyl-[acyl-carrier protein] <=> trans-2,3-Dehydroacyl-[acyl-carrier protein] + H2O (R10208, EC 4.2.1.59). Catalysed by 3-hydroxyacyl-[acyl-carrier-protein] dehydratase: fabZ.
* UDP-N-acetylmuramoyl-L-alanyl-gamma-D-glutamyl-L-lysine <=> UDPMurNAc(oyl-L-Ala-D-gamma-Glu-L-Lys-D-Ala-D-Ala). ATP + UDP-N-acetylmuramoyl-L-alanyl-gamma-D-glutamyl-L-lysine + D-Alanyl-D-alanine <=> ADP + Orthophosphate + UDPMurNAc(oyl-L-Ala-D-gamma-Glu-L-Lys-D-Ala-D-Ala) (R04573, EC 6.3.2.10). Catalysed by UDP-N-acetylmuramoyl-tripeptide--D-alanyl-D-alanine ligase: H5J25_12520.
* UDPMurNAc(oyl-L-Ala-D-gamma-Glu-L-Lys-D-Ala-D-Ala) <=> MurAc(oyl-L-Ala-D-gamma-Glu-L-Lys-D-Ala-D-Ala)-diphospho-undecaprenol. UDPMurNAc(oyl-L-Ala-D-gamma-Glu-L-Lys-D-Ala-D-Ala) + di-trans,poly-cis-Undecaprenyl phosphate <=> UMP + MurAc(oyl-L-Ala-D-gamma-Glu-L-Lys-D-Ala-D-Ala)-diphospho-undecaprenol (R05629, EC 2.7.8.13). Catalysed by phospho-N-acetylmuramoyl-pentapeptide-transferase: H5J25_12515.
* MurAc(oyl-L-Ala-D-gamma-Glu-L-Lys-D-Ala-D-Ala)-diphospho-undecaprenol <=> Undecaprenyl-diphospho-N-acetylmuramoyl-(N-acetylglucosamine)-L-alanyl-gamma-D-glutamyl-L-lysyl-D-alanyl-D-alanine. MurAc(oyl-L-Ala-D-gamma-Glu-L-Lys-D-Ala-D-Ala)-diphospho-undecaprenol + UDP-N-acetyl-alpha-D-glucosamine <=> Undecaprenyl-diphospho-N-acetylmuramoyl-(N-acetylglucosamine)-L-alanyl-gamma-D-glutamyl-L-lysyl-D-alanyl-D-alanine + UDP (R05662, EC 2.4.1.227). Catalysed by UDP-N-acetylglucosamine--N-acetylmuramyl-(pentapeptide) pyrophosphoryl-undecaprenol N-acetylglucosamine transferase: murG.
* XTP <=> Xanthosine 5'-phosphate. XTP + H2O <=> Xanthosine 5'-phosphate + Diphosphate (R02720, EC 3.6.1.66). Catalysed by XTP/dITP diphosphohydrolase: rdgB.
* 5-Hydroxyindoleacetaldehyde <=> Serotonin. Serotonin + H2O + Oxygen <=> 5-Hydroxyindoleacetaldehyde + Ammonia + Hydrogen peroxide (R02908, EC 1.4.3.4). Catalysed by monoamine oxidase: H5J25_00610.
* Pantetheine <=> Pantetheine 4'-phosphate. ATP + Pantetheine <=> ADP + Pantetheine 4'-phosphate (R02971, EC 2.7.1.33). Catalysed by type III pantothenate kinase: H5J25_11545.
* UDP-N-acetylmuramoyl-L-alanine <=> UDP-N-acetylmuramate. ATP + UDP-N-acetylmuramate + L-Alanine <=> ADP + Orthophosphate + UDP-N-acetylmuramoyl-L-alanine (R03193, EC 6.3.2.8). Catalysed by UDP-N-acetylmuramate--alanine ligase: H5J25_01365, H5J25_12495.
* O-Acetyl-L-homoserine <=> L-Cystathionine. O-Acetyl-L-homoserine + L-Cysteine <=> L-Cystathionine + Acetate (R03217, EC 2.5.1.48). Catalysed by cystathionine gamma-synthase: metB, H5J25_20020.
* 4-Trimethylammoniobutanal <=> 4-Trimethylammoniobutanoate. 4-Trimethylammoniobutanal + NAD+ + H2O <=> 4-Trimethylammoniobutanoate + NADH + H+ (R03283, EC 1.2.1.3). Catalysed by aldehyde dehydrogenase (NAD+): H5J25_08120.
* 2-Carboxy-2,5-dihydro-5-oxofuran-2-acetate <=> 2-Oxo-2,3-dihydrofuran-5-acetate. 2-Carboxy-2,5-dihydro-5-oxofuran-2-acetate <=> 2-Oxo-2,3-dihydrofuran-5-acetate + CO2 (R03470, EC 4.1.1.44). Catalysed by 4-carboxymuconolactone decarboxylase: H5J25_11720, H5J25_19805.
* D-Allose 6-phosphate <=> D-Allulose 6-phosphate (R09030, EC 5.3.1.6). Catalysed by ribose 5-phosphate isomerase B: rpiB.
* Aminoacetone <=> Methylglyoxal. Aminoacetone + H2O + Oxygen <=> Methylglyoxal + Ammonia + Hydrogen peroxide (R02529, EC 1.4.3.4). Catalysed by monoamine oxidase: H5J25_00610.
* Phylloquinone <=> Phylloquinol. Phylloquinone + NADH + H+ <=> Phylloquinol + NAD+ (R03816, EC 1.6.5.2). Catalysed by NAD(P)H dehydrogenase (quinone): wrbA; NAD(P)H dehydrogenase (quinone): H5J25_15725.
* Glutaminyl-tRNA <=> L-Glutamyl-tRNA(Gln). Glutaminyl-tRNA + L-Glutamate + Orthophosphate + ADP <=> L-Glutamyl-tRNA(Gln) + L-Glutamine + ATP + H2O (R03905, EC 6.3.5.7). Catalysed by aspartyl-tRNA(Asn)/glutamyl-tRNA(Gln) amidotransferase subunit A: gatA (H5J25_05600), H5J25_11900; aspartyl-tRNA(Asn)/glutamyl-tRNA(Gln) amidotransferase subunit B: gatB (H5J25_05605); aspartyl-tRNA(Asn)/glutamyl-tRNA(Gln) amidotransferase subunit C: gatC (H5J25_05595).
* 3-Hydroxyisovaleryl-CoA <=> 3-Methylcrotonyl-CoA. 3-Hydroxyisovaleryl-CoA <=> 3-Methylcrotonyl-CoA + H2O (R04137, EC 4.2.1.17). Catalysed by enoyl-CoA hydratase: H5J25_16600.
* (2S,3S)-3-Hydroxy-2-methylbutanoyl-CoA <=> 2-Methylbut-2-enoyl-CoA. (2S,3S)-3-Hydroxy-2-methylbutanoyl-CoA <=> 2-Methylbut-2-enoyl-CoA + H2O (R04204, EC 4.2.1.17). Catalysed by enoyl-CoA hydratase: H5J25_16600.
* 2-Methylbut-2-enoyl-CoA <=> (S)-2-Methylbutanoyl-CoA. (S)-2-Methylbutanoyl-CoA + Acceptor <=> 2-Methylbut-2-enoyl-CoA + Reduced acceptor (R03172, EC 1.3.8.7). Catalysed by acyl-CoA dehydrogenase: H5J25_02405, H5J25_11745, H5J25_11785, H5J25_13045.
* 4-Hydroxyphenylethanol <=> 4-Hydroxyphenylacetaldehyde. 4-Hydroxyphenylethanol + NAD+ <=> 4-Hydroxyphenylacetaldehyde + NADH + H+ (R04304, EC 1.1.1.90). Catalysed by aryl-alcohol dehydrogenase: H5J25_00645.
* Phenylpropanoate <=> cis-3-(Carboxy-ethyl)-3,5-cyclo-hexadiene-1,2-diol. Phenylpropanoate + Oxygen + NADH + H+ <=> cis-3-(Carboxy-ethyl)-3,5-cyclo-hexadiene-1,2-diol + NAD+ (R06782, EC 1.14.12.19). Catalysed by 3-phenylpropionate/trans-cinnamate dioxygenase ferredoxin reductase component: fghA.
* 5-Hydroxyindoleacetaldehyde <=> 5-Hydroxyindoleacetate. 5-Hydroxyindoleacetaldehyde + NAD+ + H2O <=> 5-Hydroxyindoleacetate + H+ + NADH (R04903, EC 1.2.1.3). Catalysed by aldehyde dehydrogenase (NAD+): H5J25_08120.
* 5-Hydroxykynurenamine <=> 4,6-Dihydroxyquinoline. 5-Hydroxykynurenamine + H2O + Oxygen <=> 4,6-Dihydroxyquinoline + Ammonia + Hydrogen peroxide + H2O (R04908, EC 1.4.3.4). Catalysed by monoamine oxidase: H5J25_00610.
* L-Selenocysteine <=> L-Selenocystathionine. O-Phosphorylhomoserine + L-Selenocysteine <=> L-Selenocystathionine + Orthophosphate (R04944, EC 2.5.1.48). Catalysed by cystathionine gamma-synthase: metB, H5J25_20020.
* Selenohomocysteine <=> L-Selenomethionine. Selenohomocysteine + 5-Methyltetrahydropteroyltri-L-glutamate <=> L-Selenomethionine + Tetrahydropteroyltri-L-glutamate (R09365, EC 2.1.1.13, 2.1.1.14). Catalysed by 5-methyltetrahydrofolate--homocysteine methyltransferase: metH, H5J25_10940; 5-methyltetrahydropteroyltriglutamate--homocysteine methyltransferase: H5J25_15630.
* L-Selenomethionine <=> Methaneselenol. L-Selenomethionine + H2O <=> Methaneselenol + Ammonia + 2-Oxobutanoate (R04770, EC 4.4.1.11). Catalysed by methionine-gamma-lyase: H5J25_01000.
* L-Selenomethionine <=> Selenomethionyl-tRNA(Met). ATP + L-Selenomethionine + tRNA(Met) <=> AMP + Diphosphate + Selenomethionyl-tRNA(Met) (R04773, EC 6.1.1.10). Catalysed by methionyl-tRNA synthetase: H5J25_09235.
* L-Selenocysteine <=> L-Selenocystathionine. O-Succinyl-L-homoserine + L-Selenocysteine <=> L-Selenocystathionine + Succinate (R04946, EC 2.5.1.48). Catalysed by cystathionine gamma-synthase: metB, H5J25_20020.
* Ethanol <=> Acetaldehyde. Ethanol + 2 Ferricytochrome c <=> 2 Ferrocytochrome c + Acetaldehyde + 2 H+ (R05198, EC 1.1.2.8). Catalysed by alcohol dehydrogenase (cytochrome c): H5J25_01635.
* trans-3-Chloroacrylic acid <=> trans-3-Chloroallyl aldehyde. trans-3-Chloroallyl aldehyde + H2O <=> trans-3-Chloroacrylic acid + 2 H+ (R05237, EC 1.2.1.3). Catalysed by aldehyde dehydrogenase (NAD+): H5J25_08120.
* trans-3-Chloroallyl aldehyde <=> trans-3-Chloro-2-propene-1-ol. trans-3-Chloro-2-propene-1-ol + NAD+ <=> trans-3-Chloroallyl aldehyde + NADH + H+ (R05233, EC 1.1.1.1). Catalysed by S-(hydroxymethyl)glutathione dehydrogenase / alcohol dehydrogenase: H5J25_11780, H5J25_14065, H5J25_20335.
* cis-3-Chloroacrylic acid <=> cis-3-Chloroallyl aldehyde. cis-3-Chloroallyl aldehyde + H2O <=> cis-3-Chloroacrylic acid + 2 H+ (R05238, EC 1.2.1.3). Catalysed by aldehyde dehydrogenase (NAD+): H5J25_08120.
* cis-3-Chloroallyl aldehyde <=> cis-3-Chloro-2-propene-1-ol. cis-3-Chloro-2-propene-1-ol + NAD+ <=> cis-3-Chloroallyl aldehyde + NADH + H+ (R05234, EC 1.1.1.1). Catalysed by S-(hydroxymethyl)glutathione dehydrogenase / alcohol dehydrogenase: H5J25_11780, H5J25_14065, H5J25_20335.
* Chloroacetic acid <=> Chloroacetaldehyde. Chloroacetaldehyde + NAD+ + H2O <=> Chloroacetic acid + NADH + H+ (R05286, EC 1.2.1.3). Catalysed by aldehyde dehydrogenase (NAD+): H5J25_08120.
* Chloroacetaldehyde <=> 2-Chloroethanol. 2-Chloroethanol + 2 Ferricytochrome c <=> Chloroacetaldehyde + 2 Ferrocytochrome c + 2 H+ (R05285, EC 1.1.2.8). Catalysed by alcohol dehydrogenase (cytochrome c): H5J25_01635.
* Chloroacetic acid <=> Glycolate. Chloroacetic acid + H2O <=> Glycolate + Hydrochloric acid (R05287, EC 3.8.1.2). Catalysed by 2-haloacid dehalogenase: H5J25_04985.
* Adipyl-CoA <=> 5-Carboxy-2-pentenoyl-CoA. Adipyl-CoA + FAD <=> 5-Carboxy-2-pentenoyl-CoA + FADH2 (R06943, EC 1.3.99.-). Catalysed by acyl-CoA dehydrogenase: H5J25_01300.
* cis-2-Chloro-4-carboxymethylenebut-2-en-1,4-olide <=> 2-Chloromaleylacetate. cis-2-Chloro-4-carboxymethylenebut-2-en-1,4-olide + H2O <=> 2-Chloromaleylacetate (R05511, EC 3.1.1.45). Catalysed by carboxymethylenebutenolidase: H5J25_06280, H5J25_06885, H5J25_17790.
* L-Allothreonine <=> Glycine. L-Allothreonine <=> Glycine + Acetaldehyde (R06171, EC 4.1.2.48). Catalysed by threonine aldolase: H5J25_18565.
* 4-Fluoromuconolactone <=> 2-Maleylacetate. 4-Fluoromuconolactone + H2O <=> 2-Maleylacetate + Hydrofluoric acid (R08121, EC 3.1.1.45). Catalysed by carboxymethylenebutenolidase: H5J25_06280, H5J25_06885, H5J25_17790.
* Linamarin <=> Acetone cyanohydrin. Linamarin + H2O <=> Acetone cyanohydrin + beta-D-Glucose (R10040, EC 3.2.1.21). Catalysed by beta-glucosidase: H5J25_02060, H5J25_15670, H5J25_20340.
* 2-Dehydro-3-deoxy-L-fuconate <=> 2,4-Diketo-3-deoxy-L-fuconate. 2-Dehydro-3-deoxy-L-fuconate + NAD+ <=> 2,4-Diketo-3-deoxy-L-fuconate + NADH + H+ (R10690, EC 1.1.1.434). Catalysed by 2-dehydro-3-deoxy-L-fuconate 4-dehydrogenase: H5J25_00450.
* L-Rhamnose <=> L-Rhamnono-1,4-lactone. L-Rhamnose + NADP+ <=> L-Rhamnono-1,4-lactone + NADPH + H+ (R10788, EC 1.1.1.377, 1.1.1.378). Catalysed by L-rhamnose 1-dehydrogenase: H5J25_00325.
* (S)-2-Aminobutanoate <=> gamma-L-Glutamyl-L-2-aminobutyrate. ATP + L-Glutamate + (S)-2-Aminobutanoate <=> ADP + Orthophosphate + gamma-L-Glutamyl-L-2-aminobutyrate (R10993, EC 6.3.2.2). Catalysed by glutamate---cysteine ligase: H5J25_13285.
* gamma-L-Glutamyl-L-2-aminobutyrate <=> Ophthalmate. ATP + gamma-L-Glutamyl-L-2-aminobutyrate + Glycine <=> ADP + Orthophosphate + Ophthalmate (R10994, EC 6.3.2.3). Catalysed by glutathione synthase: gshB.
* L-Rhamnose <=> L-Rhamnono-1,4-lactone. L-Rhamnose + NAD+ <=> L-Rhamnono-1,4-lactone + NADH + H+ (R10995, EC 1.1.1.378). Catalysed by L-rhamnose 1-dehydrogenase: H5J25_00325.
* Oxamate <=> Oxalate. Oxamate + H2O <=> Oxalate + Ammonia (R11617, EC 3.5.1.126). Catalysed by oxamate amidohydrolase: H5J25_11895.
* Acyl-[acyl-carrier protein] <=> Acyl phosphate. Acyl-[acyl-carrier protein] + Orthophosphate <=> Acyl phosphate + Acyl-carrier protein (R12240, EC 2.3.1.274). Catalysed by phosphate acyltransferase: plsX (H5J25_17425).
* Daidzin <=> Daidzein. Daidzin + H2O <=> Daidzein + beta-D-Glucose (R13051, EC 3.2.1.21). Catalysed by beta-glucosidase: H5J25_02060, H5J25_15670, H5J25_20340.
* Acyl-[acyl-carrier protein] + Malonyl-[acyl-carrier protein] <=> 3-Oxoacyl-[acyl-carrier protein] + CO2 + Acyl-carrier protein (R02768, EC 2.3.1.179). Catalysed by 3-oxoacyl-[acyl-carrier-protein] synthase II: fabF.

[Other genes on the map]
* H5J25_14930: cytochrome c [K00406]
* petA (H5J25_05340): ubiquinol-cytochrome c reductase iron-sulfur subunit [K00411; EC 7.1.1.8]
* H5J25_05345: cytochrome b/b6 [K00412]
* H5J25_05350: cytochrome c1 [K00413]
* H5J25_05145: F0F1 ATP synthase subunit A [K02108]
* H5J25_05155: ATPase [K02109]
* H5J25_05160: hypothetical protein [K02109]
* H5J25_05150: F0F1 ATP synthase subunit C [K02110]
* H5J25_06870: F0F1 ATP synthase subunit alpha [K02111; EC 7.1.2.2, 7.2.2.1]
* atpD (H5J25_06860): F0F1 ATP synthase subunit beta [K02112; EC 7.1.2.2, 7.2.2.1]
* H5J25_06875: F0F1 ATP synthase subunit delta [K02113]
* H5J25_06855: ATP synthase F1 subunit epsilon [K02114]
* H5J25_06865: F0F1 ATP synthase subunit gamma [K02115]
* H5J25_15950: cytochrome c oxidase assembly protein [K02258]
* ctaD (H5J25_15935): cytochrome c oxidase subunit I [K02274; EC 7.1.1.9]
* H5J25_14925: c-type cytochrome [K02275; EC 7.1.1.9]
* coxB (H5J25_15930): cytochrome c oxidase subunit II [K02275; EC 7.1.1.9]
* H5J25_15955: cytochrome c oxidase subunit 3 [K02276; EC 7.1.1.9]
* cyoC (H5J25_01130): cytochrome o ubiquinol oxidase subunit III [K02299]
* cyoC (H5J25_15305): cytochrome o ubiquinol oxidase subunit III [K02299]
* cyoD (H5J25_01135): cytochrome o ubiquinol oxidase subunit IV [K02300]
* cyoD (H5J25_15300): cytochrome o ubiquinol oxidase subunit IV [K02300]
* H5J25_12530: penicillin-binding protein 2 [K03587; EC 3.4.16.4]
* mtgA (H5J25_11175): monofunctional biosynthetic peptidoglycan transglycosylase [K03814; EC 2.4.99.28]
* H5J25_06345: transglycosylase domain-containing protein [K05366; EC 2.4.99.28, 3.4.16.4]
* H5J25_17690: PBP1A family penicillin-binding protein [K05366; EC 2.4.99.28, 3.4.16.4]
* pbpC (H5J25_17155): penicillin-binding protein 1C [K05367; EC 2.4.99.28]
* mrdA (H5J25_10070): penicillin-binding protein 2 [K05515; EC 3.4.16.4]
* H5J25_09220: D-alanyl-D-alanine carboxypeptidase [K07258; EC 3.4.16.4]
* dacB (H5J25_02600): D-alanyl-D-alanine carboxypeptidase/D-alanyl-D-alanine-endopeptidase [K07259; EC 3.4.16.4, 3.4.21.-]
* H5J25_10850: M15 family metallopeptidase [K07260; EC 3.4.17.14]
* H5J25_03250: cytochrome c family protein [K08738]
* H5J25_14920: cbb3-type cytochrome c oxidase subunit I [K15408; EC 7.1.1.9]
* H5J25_01155: LLM class flavin-dependent oxidoreductase [K26058; EC 1.14.14.181]

[Modules complete in this genome]
* Serine biosynthesis, glycerate-3P => serine (M00020)
* Cysteine biosynthesis, serine => cysteine (M00021)
* Shikimate pathway, phosphoenolpyruvate + erythrose-4P => chorismate (M00022)
* Guanine ribonucleotide biosynthesis, IMP => GDP,GTP (M00050)
* Pyrimidine ribonucleotide biosynthesis, UMP => UDP/UTP,CDP/CTP (M00052)
* Deoxyribonucleotide biosynthesis, ADP/GDP/CDP/UDP => dATP/dGTP/dCTP/dUTP (M00053)
* beta-Oxidation, acyl-CoA synthesis (M00086)
* Glucuronate degradation, glucuronate => pyruvate + glyceraldehyde-3P (M00061)
* C1-unit interconversion, prokaryotes (M00140)
* Succinate dehydrogenase, prokaryotes (M00149)
* Citrate cycle, first carbon oxidation, oxaloacetate => 2-oxoglutarate (M00010)
* Glycolysis, core module involving three-carbon compounds (M00002)
* Gluconeogenesis, oxaloacetate => fructose-6P (M00003)
* Pentose phosphate pathway (Pentose phosphate cycle) (M00004)
* PRPP biosynthesis, ribose-5P => PRPP (M00005)
* Pentose phosphate pathway, oxidative phase, glucose-6P => ribulose-5P (M00006)
* Glutathione biosynthesis, glutamate => glutathione (M00118)
* Pentose phosphate pathway, non-oxidative phase, fructose-6P => ribose-5P (M00007)
* Entner-Doudoroff pathway, glucose-6P => glyceraldehyde-3P + pyruvate (M00008)
* Proline biosynthesis, glutamate => proline (M00015)
* Lysine biosynthesis, succinyl-DAP pathway, aspartate => lysine (M00016)
* Lycopene biosynthesis, geranylgeranyl-PP => lycopene (M00097)
* Cytochrome bc1 complex respiratory unit (M00151)
* Cytochrome c oxidase, prokaryotes (M00155)
* Cytochrome o ubiquinol oxidase (M00417)
* F-type ATPase, prokaryotes and chloroplasts (M00157)
* Leucine biosynthesis, 2-oxoisovalerate => 2-oxoisocaproate (M00432)
* Fatty acid biosynthesis, elongation (M00083)
* CAM (Crassulacean acid metabolism), dark (M00168)
* Pyruvate oxidation, pyruvate => acetyl-CoA (M00307)
* beta-Oxidation (M00087)
* Phosphatidylethanolamine (PE) biosynthesis, PA => PS => PE (M00093)
* CAM (Crassulacean acid metabolism), light (M00169)
* Arginine biosynthesis, ornithine => arginine (M00844)
* Lipoic acid biosynthesis, plants and bacteria, octanoyl-ACP => dihydrolipoyl-E2/H (M00881)
* Molybdenum cofactor biosynthesis, GTP => molybdenum cofactor (M00880)
* Pyrimidine deoxyribonucleotide biosynthesis, UDP => dTTP (M00938)
* Proline degradation, proline => glutamate (M00970)
* UDP-GlcNAc biosynthesis, prokaryotes, Fru-6P => UDP-GlcNAc (M00909)
* UDP-GlcA/GalA biosynthesis, UDP-Glc => UDP-GlcA => UDP-GalA (M00999)
* UDP-ManNAcA biosynthesis, UDP-GlcNAc => UDP-ManNAcA (M01014)
* Astaxanthin biosynthesis, beta-carotene => astaxanthin (M01044)
* UDP-Galf biosynthesis, UDP-Glc => UDP-Galf (M01004)
* Zeaxanthin biosynthesis, lycopene => beta-carotene => zeaxanthin (M01045)
* GDP-Man biosynthesis, Fru-6P => GDP-Man (M01000)

[Related pathways]
* Glycolysis / Gluconeogenesis; Citrate cycle (TCA cycle); Pentose phosphate pathway; Pentose and glucuronate interconversions; Fructose and mannose metabolism; Galactose metabolism; Ascorbate and aldarate metabolism; Fatty acid biosynthesis; Fatty acid degradation; Ubiquinone and other terpenoid-quinone biosynthesis; Oxidative phosphorylation; Arginine biosynthesis; Purine metabolism; Pyrimidine metabolism; Alanine, aspartate and glutamate metabolism; Glycine, serine and threonine metabolism; Monobactam biosynthesis; Cysteine and methionine metabolism; Valine, leucine and isoleucine degradation; Valine, leucine and isoleucine biosynthesis; Lysine biosynthesis; Lysine degradation; Penicillin and cephalosporin biosynthesis; Arginine and proline metabolism; Carbapenem biosynthesis; Histidine metabolism; Tyrosine metabolism; Phenylalanine metabolism; Chlorocyclohexane and chlorobenzene degradation; Benzoate degradation; Fluorobenzoate degradation; Tryptophan metabolism; Phenylalanine, tyrosine and tryptophan biosynthesis; Novobiocin biosynthesis; beta-Alanine metabolism; Taurine and hypotaurine metabolism; Selenocompound metabolism; Cyanoamino acid metabolism; D-Amino acid metabolism; Glutathione metabolism; Starch and sucrose metabolism; Other glycan degradation; Other types of O-glycan biosynthesis; Mannose type O-glycan biosynthesis; Amino sugar and nucleotide sugar metabolism; Streptomycin biosynthesis; Polyketide sugar unit biosynthesis; Acarbose and validamycin biosynthesis; O-Antigen nucleotide sugar biosynthesis; Exopolysaccharide biosynthesis; Peptidoglycan biosynthesis; Teichoic acid biosynthesis; Glycerolipid metabolism; Inositol phosphate metabolism; Glycerophospholipid metabolism; Sphingolipid metabolism; Pyruvate metabolism; Xylene degradation; Toluene degradation; Chloroalkane and chloroalkene degradation; Naphthalene degradation; Aminobenzoate degradation; Glyoxylate and dicarboxylate metabolism; Propanoate metabolism; Styrene degradation; Butanoate metabolism; C5-Branched dibasic acid metabolism; One carbon pool by folate; Methane metabolism; Thiamine metabolism; Riboflavin metabolism; Vitamin B6 metabolism; Nicotinate and nicotinamide metabolism; Pantothenate and CoA biosynthesis; Biotin metabolism; Lipoic acid metabolism; Folate biosynthesis; Porphyrin metabolism; Terpenoid backbone biosynthesis; Carotenoid biosynthesis; Pinene, camphor and geraniol degradation; Nitrogen metabolism; Sulfur metabolism; Caprolactam degradation; Degradation of flavonoids; Biosynthesis of various plant secondary metabolites; Biosynthesis of unsaturated fatty acids
